Biosynthesis of secondary metabolites - Prodigiosinella aquatilis (part 3 of 3)
KEGG pathway prod01110
Organism: Prodigiosinella aquatilis (Prokaryotes > Bacteria > Enterobacteria > Prodigiosinella)
Projected from a reference pathway through KEGG orthologs, so not all of it need apply to this organism.

Further reactions
1,2-Diacyl-sn-glycerol <=> Phosphatidate. ATP + 1,2-Diacyl-sn-glycerol <=> ADP + Phosphatidate (R02240, EC 2.7.1.107). Catalysed by diacylglycerol kinase (ATP): PCO85_02820.
Phosphatidylcholine <=> (9Z,12Z,15Z)-Octadecatrienoic acid. Phosphatidylcholine + H2O <=> 1-Acyl-sn-glycero-3-phosphocholine + (9Z,12Z,15Z)-Octadecatrienoic acid (R07859, EC 3.1.1.4). Catalysed by phospholipase A1/A2: pldA (PCO85_21390).
Phosphatidylcholine <=> (9Z,12Z,15Z)-Octadecatrienoic acid. Phosphatidylcholine + H2O <=> 2-Acyl-sn-glycero-3-phosphocholine + (9Z,12Z,15Z)-Octadecatrienoic acid (R07860, EC 3.1.1.32). Catalysed by phospholipase A1/A2: pldA.
ADP <=> ATP. ATP + NDP <=> ADP + Nucleoside triphosphate (R00331, EC 2.7.4.6). Catalysed by nucleoside-diphosphate kinase: ndk (PCO85_16485).
L-Glutamate 5-semialdehyde <=> L-Glutamyl 5-phosphate. L-Glutamate 5-semialdehyde + Orthophosphate + NADP+ <=> L-Glutamyl 5-phosphate + NADPH + H+ (R03313, EC 1.2.1.41). Catalysed by glutamate-5-semialdehyde dehydrogenase: proA (PCO85_17815).
N-Acetyl-L-glutamate 5-semialdehyde <=> N-Acetyl-L-glutamate 5-phosphate. N-Acetyl-L-glutamate 5-semialdehyde + Orthophosphate + NADP+ <=> N-Acetyl-L-glutamate 5-phosphate + NADPH + H+ (R03443, EC 1.2.1.38). Catalysed by N-acetyl-gamma-glutamyl-phosphate reductase: argC (PCO85_00330).
L-Ornithine <=> Putrescine. L-Ornithine <=> Putrescine + CO2 (R00670, EC 4.1.1.17). Catalysed by ornithine decarboxylase: PCO85_05740, speF (PCO85_13495).
S-Adenosylmethioninamine + Putrescine <=> Spermidine. S-Adenosylmethioninamine + Putrescine <=> 5'-Methylthioadenosine + Spermidine (R01920, EC 2.5.1.16). Catalysed by spermidine synthase: speE (PCO85_17035).
sn-Glycerol 3-phosphate <=> Glycerone phosphate. sn-Glycerol 3-phosphate + NAD+ <=> Glycerone phosphate + NADH + H+ (R00842, EC 1.1.1.94). Catalysed by glycerol-3-phosphate dehydrogenase (NAD(P)+): gpsA (PCO85_00390).
sn-Glycerol 3-phosphate <=> Glycerone phosphate. sn-Glycerol 3-phosphate + NADP+ <=> Glycerone phosphate + NADPH + H+ (R00844, EC 1.1.1.94). Catalysed by glycerol-3-phosphate dehydrogenase (NAD(P)+): gpsA.
sn-Glycerol 3-phosphate <=> Glycerone phosphate. sn-Glycerol 3-phosphate + FAD <=> Glycerone phosphate + FADH2 (R00848, EC 1.1.5.3). Catalysed by glycerol-3-phosphate dehydrogenase: glpD (PCO85_01675), glpA (PCO85_21360); glycerol-3-phosphate dehydrogenase subunit B: glpB (PCO85_21355); glycerol-3-phosphate dehydrogenase subunit C: glpC (PCO85_21350).
sn-Glycerol 3-phosphate <=> 1-Acyl-sn-glycerol 3-phosphate. sn-Glycerol 3-phosphate + Acyl-CoA <=> 1-Acyl-sn-glycerol 3-phosphate + CoA (R00851, EC 2.3.1.15). Catalysed by glycerol-3-phosphate O-acyltransferase: plsB (PCO85_02815).
sn-Glycerol 3-phosphate <=> 1-Acyl-sn-glycerol 3-phosphate. Acyl phosphate + sn-Glycerol 3-phosphate <=> 1-Acyl-sn-glycerol 3-phosphate + Orthophosphate (R12241, EC 2.3.1.275). Catalysed by acyl phosphate:glycerol-3-phosphate acyltransferase: plsY (PCO85_18350).
D-Ribulose 5-phosphate <=> D-Xylulose 5-phosphate (R01529, EC 5.1.3.1). Catalysed by ribulose-phosphate 3-epimerase: rpe (PCO85_01880).
2-Polyprenyl-6-methoxyphenol <=> 2-Polyprenyl-6-methoxy-1,4-benzoquinone. 2-Polyprenyl-6-methoxyphenol + Oxygen <=> 2-Polyprenyl-6-methoxy-1,4-benzoquinone + H2O (R08773, EC 1.14.13.-). Catalysed by 2-octaprenyl-6-methoxyphenol hydroxylase: ubiH.
2-Polyprenyl-6-methoxy-1,4-benzoquinone <=> 2-Polyprenyl-3-methyl-6-methoxy-1,4-benzoquinone. 2-Polyprenyl-6-methoxy-1,4-benzoquinone + S-Adenosyl-L-methionine <=> 2-Polyprenyl-3-methyl-6-methoxy-1,4-benzoquinone + S-Adenosyl-L-homocysteine (R08774). Catalysed by demethylmenaquinone methyltransferase / 2-methoxy-6-polyprenyl-1,4-benzoquinol methylase: ubiE.
2-Polyprenyl-3-methyl-6-methoxy-1,4-benzoquinone <=> 2-Polyprenyl-3-methyl-5-hydroxy-6-methoxy-1,4-benzoquinone. 2-Polyprenyl-3-methyl-6-methoxy-1,4-benzoquinone + Reduced acceptor + Oxygen <=> 2-Polyprenyl-3-methyl-5-hydroxy-6-methoxy-1,4-benzoquinone + Acceptor + H2O (R08775, EC 1.14.13.-). Catalysed by 3-demethoxyubiquinol 3-hydroxylase: ubiF.
D-Fructose 6-phosphate <=> D-Fructose 1,6-bisphosphate. ATP + D-Fructose 6-phosphate <=> ADP + D-Fructose 1,6-bisphosphate (R00756, EC 2.7.1.11). Catalysed by 6-phosphofructokinase 1: pfkA (PCO85_21975); 6-phosphofructokinase 2: pfkB (PCO85_07740).
D-Fructose 1,6-bisphosphate <=> Glycerone phosphate + D-Glyceraldehyde 3-phosphate (R01068, EC 4.1.2.13). Catalysed by fructose-bisphosphate aldolase, class II: PCO85_02165, PCO85_02170, fbaA (PCO85_19855).
D-Glyceraldehyde 3-phosphate <=> Glycerone phosphate (R01015, EC 5.3.1.1). Catalysed by triosephosphate isomerase (TIM): tpiA (PCO85_21960).
D-Glyceraldehyde 3-phosphate <=> 3-Phospho-D-glyceroyl phosphate. D-Glyceraldehyde 3-phosphate + Orthophosphate + NAD+ <=> 3-Phospho-D-glyceroyl phosphate + NADH + H+ (R01061, EC 1.2.1.12). Catalysed by glyceraldehyde 3-phosphate dehydrogenase (phosphorylating): gapA (PCO85_10570), gap (PCO85_11095).
D-Glyceraldehyde 3-phosphate + D-Fructose 6-phosphate <=> D-Erythrose 4-phosphate + D-Xylulose 5-phosphate. D-Fructose 6-phosphate + D-Glyceraldehyde 3-phosphate <=> D-Erythrose 4-phosphate + D-Xylulose 5-phosphate (R01067, EC 2.2.1.1). Catalysed by transketolase: tkt (PCO85_19870).
D-Glyceraldehyde 3-phosphate + Sedoheptulose 7-phosphate <=> D-Xylulose 5-phosphate + D-Ribose 5-phosphate. Sedoheptulose 7-phosphate + D-Glyceraldehyde 3-phosphate <=> D-Ribose 5-phosphate + D-Xylulose 5-phosphate (R01641, EC 2.2.1.1). Catalysed by transketolase: tkt.
D-Ribose 5-phosphate <=> 5-Phospho-alpha-D-ribose 1-diphosphate. ATP + D-Ribose 5-phosphate <=> AMP + 5-Phospho-alpha-D-ribose 1-diphosphate (R01049, EC 2.7.6.1). Catalysed by ribose-phosphate pyrophosphokinase: prs (PCO85_11275).
D-Ribose 5-phosphate <=> D-Ribulose 5-phosphate (R01056, EC 5.3.1.6). Catalysed by ribose 5-phosphate isomerase A: rpiA (PCO85_19800); ribose 5-phosphate isomerase B: rpiB (PCO85_14820).
D-Glyceraldehyde 3-phosphate + Sedoheptulose 7-phosphate <=> D-Erythrose 4-phosphate + D-Fructose 6-phosphate. Sedoheptulose 7-phosphate + D-Glyceraldehyde 3-phosphate <=> D-Erythrose 4-phosphate + D-Fructose 6-phosphate (R08575, EC 2.2.1.2). Catalysed by transaldolase: tal (PCO85_04395), tal (PCO85_19720).
D-Fructose 6-phosphate <=> D-Fructose 1,6-bisphosphate. D-Fructose 1,6-bisphosphate + H2O <=> D-Fructose 6-phosphate + Orthophosphate (R00762, EC 3.1.3.11). Catalysed by fructose-1,6-bisphosphatase II: glpX (PCO85_21940); fructose-1,6-bisphosphatase I: fbp (PCO85_19945).
2-Oxoadipate <=> Glutaryl-CoA. 2-Oxoadipate + CoA + NAD+ <=> Glutaryl-CoA + CO2 + NADH + H+ (R01933, EC 1.2.1.-). Catalysed by dihydrolipoyl dehydrogenase: lpdA; 2-oxoglutarate dehydrogenase E2 component (dihydrolipoamide succinyltransferase): odhB.
Indole <=> L-Tryptophan. L-Serine + Indole <=> L-Tryptophan + H2O (R00674, EC 4.2.1.20). Catalysed by tryptophan synthase alpha chain: trpA.
S-Adenosyl-L-methionine <=> S-Adenosylmethioninamine. S-Adenosyl-L-methionine + H+ <=> S-Adenosylmethioninamine + CO2 (R00178, EC 4.1.1.50). Catalysed by S-adenosylmethionine decarboxylase: speD (PCO85_17040).
Shikimate <=> 3-Dehydroshikimate. Shikimate + NAD+ <=> 3-Dehydroshikimate + NADH + H+ (R06847, EC 1.1.1.282). Catalysed by quinate/shikimate dehydrogenase: ydiB.
Urea <=> Urea-1-carboxylate. ATP + Urea + HCO3- <=> ADP + Orthophosphate + Urea-1-carboxylate (R00774, EC 6.3.4.6). Catalysed by urea/guanidine carboxylase: uca (PCO85_00840), PCO85_08375.
L-Arginine <=> L-Citrulline. L-Arginine + H2O <=> L-Citrulline + Ammonia (R00552, EC 3.5.3.6). Catalysed by arginine deiminase: arcA (PCO85_13525).
L-Arginine <=> Agmatine. L-Arginine <=> Agmatine + CO2 (R00566, EC 4.1.1.19). Catalysed by arginine decarboxylase: speA (PCO85_19875).
Agmatine <=> N-Carbamoylputrescine. Agmatine + H2O <=> N-Carbamoylputrescine + Ammonia (R01416, EC 3.5.3.12). Catalysed by agmatine deiminase: aguA (PCO85_21965).
Prephenate <=> 3-(4-Hydroxyphenyl)pyruvate. Prephenate + NAD+ <=> 3-(4-Hydroxyphenyl)pyruvate + CO2 + NADH + H+ (R01728, EC 1.3.1.12). Catalysed by chorismate mutase / prephenate dehydrogenase: tyrA.
Demethylphosphinothricin <=> N-Acetyldemethylphosphinothricin. Demethylphosphinothricin + Acetyl-CoA <=> N-Acetyldemethylphosphinothricin + CoA (R08871, EC 2.3.1.183). Catalysed by phosphinothricin acetyltransferase: PCO85_07970.
N-Acetylphosphinothricin <=> L-Phosphinothricin. Acetyl-CoA + L-Phosphinothricin <=> CoA + N-Acetylphosphinothricin (R08938, EC 2.3.1.183). Catalysed by phosphinothricin acetyltransferase: PCO85_07970.
Isocitrate <=> Oxalosuccinate. Isocitrate + NADP+ <=> Oxalosuccinate + NADPH + H+ (R01899, EC 1.1.1.42). Catalysed by isocitrate dehydrogenase: icd (PCO85_10235).
Oxalosuccinate <=> 2-Oxoglutarate. Oxalosuccinate <=> 2-Oxoglutarate + CO2 (R00268, EC 1.1.1.42). Catalysed by isocitrate dehydrogenase: icd.
(S)-Malate <=> Fumarate. (S)-Malate <=> Fumarate + H2O (R01082, EC 4.2.1.2). Catalysed by fumarate hydratase, class I: fumA (PCO85_04530); fumarate hydratase, class II: fumC (PCO85_10980).
D-Glucose 1-phosphate <=> alpha-D-Glucose 6-phosphate (R00959, EC 5.4.2.2). Catalysed by phosphoglucomutase: pgm (PCO85_07250).
alpha-D-Glucose 6-phosphate <=> beta-D-Glucose 6-phosphate (R02739, EC 5.1.3.15, 5.3.1.9). Catalysed by glucose-6-phosphate 1-epimerase: PCO85_10565; glucose-6-phosphate isomerase: pgi (PCO85_19925).
beta-D-Glucose 6-phosphate <=> D-Glucono-1,5-lactone 6-phosphate. beta-D-Glucose 6-phosphate + NADP+ <=> D-Glucono-1,5-lactone 6-phosphate + NADPH + H+ (R02736, EC 1.1.1.363, 1.1.1.49). Catalysed by glucose-6-phosphate 1-dehydrogenase: zwf (PCO85_09800).
D-Glucono-1,5-lactone 6-phosphate <=> 6-Phospho-D-gluconate. D-Glucono-1,5-lactone 6-phosphate + H2O <=> 6-Phospho-D-gluconate (R02035, EC 3.1.1.31). Catalysed by 6-phosphogluconolactonase: pgl (PCO85_07525).
6-Phospho-D-gluconate <=> D-Ribulose 5-phosphate. 6-Phospho-D-gluconate + NADP+ <=> D-Ribulose 5-phosphate + CO2 + NADPH + H+ (R01528, EC 1.1.1.44). Catalysed by 6-phosphogluconate dehydrogenase: gndA (PCO85_07580).
6-Phospho-D-gluconate <=> D-Ribulose 5-phosphate. 6-Phospho-D-gluconate + NAD+ <=> D-Ribulose 5-phosphate + CO2 + NADH + H+ (R10221, EC 1.1.1.343). Catalysed by 6-phosphogluconate dehydrogenase: gndA.
beta-D-Glucose 6-phosphate <=> D-Glucono-1,5-lactone 6-phosphate. beta-D-Glucose 6-phosphate + NAD+ <=> D-Glucono-1,5-lactone 6-phosphate + NADH + H+ (R10907, EC 1.1.1.363). Catalysed by glucose-6-phosphate 1-dehydrogenase: zwf.
alpha-D-Glucose 6-phosphate <=> beta-D-Fructose 6-phosphate (R02740, EC 5.3.1.9). Catalysed by glucose-6-phosphate isomerase: pgi.
alpha-D-Glucose 6-phosphate <=> D-Fructose 6-phosphate (R13199, EC 5.3.1.9). Catalysed by glucose-6-phosphate isomerase: pgi.
D-Glucose 1-phosphate <=> D-Glucose 6-phosphate (R08639, EC 5.4.2.2). Catalysed by phosphoglucomutase: pgm.
D-Glucose 6-phosphate <=> D-Glucose. ATP + D-Glucose <=> ADP + D-Glucose 6-phosphate (R00299, EC 2.7.1.2). Catalysed by glucokinase: glk (PCO85_00660).
D-Glucono-1,5-lactone <=> D-Gluconic acid. D-Glucono-1,5-lactone + H2O <=> D-Gluconic acid (R01519, EC 3.1.1.17). Catalysed by gluconolactonase: PCO85_19840.
D-Gluconic acid <=> 6-Phospho-D-gluconate. ATP + D-Gluconic acid <=> ADP + 6-Phospho-D-gluconate (R01737, EC 2.7.1.12). Catalysed by gluconokinase: PCO85_21335, PCO85_21480.
D-Glucose 6-phosphate <=> D-Fructose 6-phosphate (R00771, EC 5.3.1.9). Catalysed by glucose-6-phosphate isomerase: pgi.
1D-myo-Inositol 3-phosphate <=> myo-Inositol. 1D-myo-Inositol 3-phosphate + H2O <=> myo-Inositol + Orthophosphate (R01187, EC 3.1.3.25). Catalysed by myo-inositol-1(or 4)-monophosphatase: PCO85_11175, PCO85_16060, suhB (PCO85_16550).
myo-Inositol <=> 2,4,6/3,5-Pentahydroxycyclohexanone. myo-Inositol + NAD+ <=> 2,4,6/3,5-Pentahydroxycyclohexanone + NADH + H+ (R01183, EC 1.1.1.18). Catalysed by myo-inositol 2-dehydrogenase / D-chiro-inositol 1-dehydrogenase: iolG (PCO85_04150).
Starch <=> D-Glucose 1-phosphate. Starch + Orthophosphate <=> Amylose + D-Glucose 1-phosphate (R02111, EC 2.4.1.1). Catalysed by glycogen phosphorylase: malP (PCO85_01745), malP (PCO85_04990), glgP (PCO85_21185); 4-alpha-glucanotransferase: malQ (PCO85_01750), malQ (PCO85_04995).
alpha,alpha-Trehalose <=> D-Glucose. alpha,alpha-Trehalose + H2O <=> 2 D-Glucose (R00010, EC 3.2.1.28). Catalysed by alpha,alpha-trehalase: treA (PCO85_09075).
L-Homoserine <=> O-Succinyl-L-homoserine. Succinyl-CoA + L-Homoserine <=> CoA + O-Succinyl-L-homoserine (R01777, EC 2.3.1.46). Catalysed by homoserine O-succinyltransferase/O-acetyltransferase: metA (PCO85_20615).
O-Succinyl-L-homoserine <=> Succinate + L-Cystathionine. O-Succinyl-L-homoserine + L-Cysteine <=> L-Cystathionine + Succinate (R03260, EC 2.5.1.48). Catalysed by cystathionine gamma-synthase: metB (PCO85_21875).
Succinate <=> Succinyl-CoA. ATP + Succinate + CoA <=> ADP + Orthophosphate + Succinyl-CoA (R00405, EC 6.2.1.5). Catalysed by succinyl-CoA synthetase alpha subunit: sucD (PCO85_07360); succinyl-CoA synthetase beta subunit: sucC (PCO85_07355).
Succinate <=> Fumarate. Quinone + Succinate <=> Hydroquinone + Fumarate (R02164, EC 1.3.5.1). Catalysed by succinate dehydrogenase flavoprotein subunit: sdhA (PCO85_07335); succinate dehydrogenase iron-sulfur subunit: PCO85_07340; succinate dehydrogenase cytochrome b subunit: sdhC (PCO85_07325); succinate dehydrogenase membrane anchor subunit: sdhD (PCO85_07330); succinate dehydrogenase flavoprotein subunit: frdA (PCO85_20310); succinate dehydrogenase iron-sulfur subunit: PCO85_20315; succinate dehydrogenase subunit C: frdC (PCO85_20320); succinate dehydrogenase subunit D: frdD (PCO85_20325).
L-Threonine <=> 2-Oxobutanoate. L-Threonine <=> 2-Oxobutanoate + Ammonia (R00996, EC 4.3.1.19). Catalysed by threonine dehydratase: ilvA.
Fe-coproporphyrin III <=> Coproporphyrin III. Fe-coproporphyrin III + 2 H+ <=> Coproporphyrin III + Fe2+ (R11329, EC 4.99.1.9). Catalysed by protoporphyrin/coproporphyrin ferrochelatase: hemH.
Aminofructose 6-phosphate <=> Iminoerythrose 4-phosphate. Aminofructose 6-phosphate + D-Ribose 5-phosphate <=> Iminoerythrose 4-phosphate + Sedoheptulose 7-phosphate (R06590, EC 2.2.1.1). Catalysed by transketolase: tkt.
AMP <=> ADP. ATP + AMP <=> 2 ADP (R00127, EC 2.7.4.3). Catalysed by adenylate kinase: adk (PCO85_06655).
IMP <=> 1-(5'-Phosphoribosyl)-5-formamido-4-imidazolecarboxamide. IMP + H2O <=> 1-(5'-Phosphoribosyl)-5-formamido-4-imidazolecarboxamide (R01127, EC 3.5.4.10). Catalysed by phosphoribosylaminoimidazolecarboxamide formyltransferase / IMP cyclohydrolase: purH (PCO85_01485).
IMP <=> Xanthosine 5'-phosphate. IMP + NAD+ + H2O <=> Xanthosine 5'-phosphate + NADH + H+ (R01130, EC 1.1.1.205). Catalysed by IMP dehydrogenase: guaB (PCO85_16420).
Xanthosine 5'-phosphate <=> Xanthine. Xanthosine 5'-phosphate + Diphosphate <=> Xanthine + 5-Phospho-alpha-D-ribose 1-diphosphate (R02142, EC 2.4.2.22, 2.4.2.8). Catalysed by hypoxanthine phosphoribosyltransferase: hpt (PCO85_17010); xanthine phosphoribosyltransferase: gpt (PCO85_17835).
Xanthosine <=> Xanthine. Xanthosine + Orthophosphate <=> Xanthine + alpha-D-Ribose 1-phosphate (R02297, EC 2.4.2.1). Catalysed by purine-nucleoside phosphorylase: deoD (PCO85_03550); purine/pyrimidine-nucleoside phosphorylase: ppnP (PCO85_06290).
L-Asparagine <=> L-Aspartate. L-Asparagine + H2O <=> L-Aspartate + Ammonia (R00485, EC 3.5.1.1). Catalysed by L-asparaginase: PCO85_06240, ansA (PCO85_10590); L-asparaginase / beta-aspartyl-peptidase: PCO85_00580.
Sulfate <=> Adenylyl sulfate. ATP + Sulfate <=> Diphosphate + Adenylyl sulfate (R00529, EC 2.7.7.4). Catalysed by sulfate adenylyltransferase subunit 1: cysN (PCO85_18160); sulfate adenylyltransferase subunit 2: cysD (PCO85_18165).
L-Asparagine <=> L-Aspartate. ATP + L-Aspartate + L-Glutamine + H2O <=> AMP + Diphosphate + L-Asparagine + L-Glutamate (R00578, EC 6.3.5.4). Catalysed by asparagine synthase (glutamine-hydrolysing): asnB (PCO85_07190), asnB (PCO85_08020), PCO85_11590.
N-Acetylornithine <=> L-Ornithine. N-Acetylornithine + H2O <=> Acetate + L-Ornithine (R00669, EC 3.5.1.16). Catalysed by acetylornithine deacetylase: argE (PCO85_00335).
Ethanol <=> Acetaldehyde. Ethanol + NAD+ <=> Acetaldehyde + NADH + H+ (R00754, EC 1.1.1.1). Catalysed by S-(hydroxymethyl)glutathione dehydrogenase / alcohol dehydrogenase: PCO85_08875; acetaldehyde dehydrogenase / alcohol dehydrogenase: adhE (PCO85_10670); alcohol dehydrogenase: PCO85_13380.
5-Phosphoribosylamine <=> 5-Phospho-alpha-D-ribose 1-diphosphate. 5-Phosphoribosylamine + Diphosphate + L-Glutamate <=> L-Glutamine + 5-Phospho-alpha-D-ribose 1-diphosphate + H2O (R01072, EC 2.4.2.14). Catalysed by amidophosphoribosyltransferase: purF (PCO85_15125).
L-Leucine <=> 4-Methyl-2-oxopentanoate. L-Leucine + H2O + NAD+ <=> 4-Methyl-2-oxopentanoate + Ammonia + NADH + H+ (R01088, EC 1.4.1.9). Catalysed by leucine dehydrogenase: PCO85_04775.
L-Leucine <=> 4-Methyl-2-oxopentanoate. L-Leucine + 2-Oxoglutarate <=> 4-Methyl-2-oxopentanoate + L-Glutamate (R01090, EC 2.6.1.42). Catalysed by branched-chain amino acid aminotransferase: PCO85_19085, PCO85_21730.
Phenyllactate <=> Phenylpyruvate. Phenyllactate + NAD+ <=> Phenylpyruvate + NADH + H+ (R01370, EC 1.1.1.237). Catalysed by hydroxycarboxylate dehydrogenase B: PCO85_12655.
Phenyllactate <=> Phenylpyruvate. Phenyllactate + NADP+ <=> Phenylpyruvate + NADPH + H+ (R01371, EC 1.1.1.237). Catalysed by hydroxycarboxylate dehydrogenase B: PCO85_12655.
alpha-D-Glucose <=> beta-D-Glucose (R01602, EC 5.1.3.3). Catalysed by aldose 1-epimerase: galM (PCO85_07470).
beta-D-Glucose <=> beta-D-Glucose 6-phosphate. ATP + beta-D-Glucose <=> ADP + beta-D-Glucose 6-phosphate (R01600, EC 2.7.1.2). Catalysed by glucokinase: glk.
Apo-[acyl-carrier protein] <=> Acyl-carrier protein. CoA + Apo-[acyl-carrier protein] <=> Adenosine 3',5'-bisphosphate + Acyl-carrier protein (R01625, EC 2.7.8.7). Catalysed by holo-[acyl-carrier protein] synthase: acpS (PCO85_16695); enterobactin synthetase component D / holo-[acyl-carrier protein] synthase: PCO85_02620, PCO85_14925.
alpha-D-Glucose <=> alpha-D-Glucose 6-phosphate. ATP + alpha-D-Glucose <=> ADP + alpha-D-Glucose 6-phosphate (R01786, EC 2.7.1.2). Catalysed by glucokinase: glk.
(S)-3-Hydroxybutanoyl-CoA <=> Acetoacetyl-CoA. (S)-3-Hydroxybutanoyl-CoA + NAD+ <=> Acetoacetyl-CoA + NADH + H+ (R01975, EC 1.1.1.35). Catalysed by 3-hydroxyacyl-CoA dehydrogenase / enoyl-CoA hydratase / 3-hydroxybutyryl-CoA epimerase: fadJ (PCO85_15250); 3-hydroxyacyl-CoA dehydrogenase / enoyl-CoA hydratase / 3-hydroxybutyryl-CoA epimerase / enoyl-CoA isomerase: fadB (PCO85_01270).
N-Acetylornithine <=> N-Acetyl-L-glutamate 5-semialdehyde. N-Acetylornithine + 2-Oxoglutarate <=> N-Acetyl-L-glutamate 5-semialdehyde + L-Glutamate (R02283, EC 2.6.1.11). Catalysed by acetylornithine/N-succinyldiaminopimelate aminotransferase: PCO85_21055.
Prunasin <=> Mandelonitrile. Prunasin + H2O <=> Mandelonitrile + D-Glucose (R02558, EC 3.2.1.21). Catalysed by beta-glucosidase: bglX, PCO85_13250.
(R,R)-Butane-2,3-diol <=> (R)-Acetoin. (R,R)-Butane-2,3-diol + NAD+ <=> (R)-Acetoin + NADH + H+ (R02946, EC 1.1.1.4). Catalysed by meso-butanediol dehydrogenase / (S,S)-butanediol dehydrogenase / diacetyl reductase: PCO85_07745, PCO85_11505, PCO85_17565.
Prunasin <=> Amygdalin. Prunasin + D-Glucose <=> Amygdalin + H2O (R02985, EC 3.2.1.21). Catalysed by beta-glucosidase: bglX, PCO85_13250.
(S)-3-Hydroxybutanoyl-CoA <=> Crotonoyl-CoA. (S)-3-Hydroxybutanoyl-CoA <=> Crotonoyl-CoA + H2O (R03026, EC 4.2.1.17). Catalysed by 3-hydroxyacyl-CoA dehydrogenase / enoyl-CoA hydratase / 3-hydroxybutyryl-CoA epimerase: fadJ; 3-hydroxyacyl-CoA dehydrogenase / enoyl-CoA hydratase / 3-hydroxybutyryl-CoA epimerase / enoyl-CoA isomerase: fadB.
(R)-3-(4-Hydroxyphenyl)lactate <=> 3-(4-Hydroxyphenyl)pyruvate. (R)-3-(4-Hydroxyphenyl)lactate + NAD+ <=> 3-(4-Hydroxyphenyl)pyruvate + NADH + H+ (R03337, EC 1.1.1.237). Catalysed by hydroxycarboxylate dehydrogenase B: PCO85_12655.
(R)-3-(4-Hydroxyphenyl)lactate <=> 3-(4-Hydroxyphenyl)pyruvate. (R)-3-(4-Hydroxyphenyl)lactate + NADP+ <=> 3-(4-Hydroxyphenyl)pyruvate + NADPH + H+ (R03339, EC 1.1.1.237). Catalysed by hydroxycarboxylate dehydrogenase B: PCO85_12655.
(S,S)-Butane-2,3-diol <=> (S)-Acetoin. (S,S)-Butane-2,3-diol + NAD+ <=> (S)-Acetoin + NADH + H+ (R03707, EC 1.1.1.76). Catalysed by meso-butanediol dehydrogenase / (S,S)-butanediol dehydrogenase / diacetyl reductase: PCO85_07745, PCO85_11505, PCO85_17565.
5-Phosphoribosylamine <=> 5'-Phosphoribosylglycinamide. ATP + 5-Phosphoribosylamine + Glycine <=> ADP + Orthophosphate + 5'-Phosphoribosylglycinamide (R04144, EC 6.3.4.13). Catalysed by phosphoribosylamine---glycine ligase: purD (PCO85_01480).
5'-Phosphoribosylglycinamide <=> 5'-Phosphoribosyl-N-formylglycinamide. 10-Formyltetrahydrofolate + 5'-Phosphoribosylglycinamide <=> Tetrahydrofolate + 5'-Phosphoribosyl-N-formylglycinamide (R04325, EC 2.1.2.2). Catalysed by phosphoribosylglycinamide formyltransferase 1: purN (PCO85_06870).
5'-Phosphoribosyl-N-formylglycinamide <=> 2-(Formamido)-N1-(5'-phosphoribosyl)acetamidine. ATP + 5'-Phosphoribosyl-N-formylglycinamide + L-Glutamine + H2O <=> ADP + Orthophosphate + 2-(Formamido)-N1-(5'-phosphoribosyl)acetamidine + L-Glutamate (R04463, EC 6.3.5.3). Catalysed by phosphoribosylformylglycinamidine synthase: purL (PCO85_16625).
2-(Formamido)-N1-(5'-phosphoribosyl)acetamidine <=> Aminoimidazole ribotide. ATP + 2-(Formamido)-N1-(5'-phosphoribosyl)acetamidine <=> ADP + Orthophosphate + Aminoimidazole ribotide (R04208, EC 6.3.3.1). Catalysed by phosphoribosylformylglycinamidine cyclo-ligase: purM (PCO85_06875).
Aminoimidazole ribotide <=> 5-Carboxyamino-1-(5-phospho-D-ribosyl)imidazole. ATP + Aminoimidazole ribotide + HCO3- <=> ADP + Orthophosphate + 5-Carboxyamino-1-(5-phospho-D-ribosyl)imidazole (R07404, EC 6.3.4.18). Catalysed by 5-(carboxyamino)imidazole ribonucleotide synthase: purK (PCO85_15820).
5-Carboxyamino-1-(5-phospho-D-ribosyl)imidazole <=> 1-(5-Phospho-D-ribosyl)-5-amino-4-imidazolecarboxylate (R07405, EC 5.4.99.18). Catalysed by 5-(carboxyamino)imidazole ribonucleotide mutase: purE (PCO85_15815).
1-(5-Phospho-D-ribosyl)-5-amino-4-imidazolecarboxylate <=> 1-(5'-Phosphoribosyl)-5-amino-4-(N-succinocarboxamide)-imidazole. ATP + 1-(5-Phospho-D-ribosyl)-5-amino-4-imidazolecarboxylate + L-Aspartate <=> ADP + Orthophosphate + 1-(5'-Phosphoribosyl)-5-amino-4-(N-succinocarboxamide)-imidazole (R04591, EC 6.3.2.6). Catalysed by phosphoribosylaminoimidazole-succinocarboxamide synthase: PCO85_06925.
1-(5'-Phosphoribosyl)-5-amino-4-(N-succinocarboxamide)-imidazole <=> 1-(5'-Phosphoribosyl)-5-amino-4-imidazolecarboxamide. 1-(5'-Phosphoribosyl)-5-amino-4-(N-succinocarboxamide)-imidazole <=> Fumarate + 1-(5'-Phosphoribosyl)-5-amino-4-imidazolecarboxamide (R04559, EC 4.3.2.2). Catalysed by adenylosuccinate lyase: purB (PCO85_10205).
1-(5'-Phosphoribosyl)-5-amino-4-imidazolecarboxamide <=> 1-(5'-Phosphoribosyl)-5-formamido-4-imidazolecarboxamide. 10-Formyltetrahydrofolate + 1-(5'-Phosphoribosyl)-5-amino-4-imidazolecarboxamide <=> Tetrahydrofolate + 1-(5'-Phosphoribosyl)-5-formamido-4-imidazolecarboxamide (R04560, EC 2.1.2.3). Catalysed by phosphoribosylaminoimidazolecarboxamide formyltransferase / IMP cyclohydrolase: purH.
5'-Phosphoribosylglycinamide <=> 5'-Phosphoribosyl-N-formylglycinamide. Formate + ATP + 5'-Phosphoribosylglycinamide <=> ADP + Orthophosphate + 5'-Phosphoribosyl-N-formylglycinamide (R06974, EC 6.3.1.21). Catalysed by phosphoribosylglycinamide formyltransferase 2: purT (PCO85_09810).
(2S,3S)-3-Hydroxy-2-methylbutanoyl-CoA <=> 2-Methylacetoacetyl-CoA. (2S,3S)-3-Hydroxy-2-methylbutanoyl-CoA + NAD+ <=> 2-Methylacetoacetyl-CoA + NADH + H+ (R04203, EC 1.1.1.35). Catalysed by 3-hydroxyacyl-CoA dehydrogenase / enoyl-CoA hydratase / 3-hydroxybutyryl-CoA epimerase: fadJ; 3-hydroxyacyl-CoA dehydrogenase / enoyl-CoA hydratase / 3-hydroxybutyryl-CoA epimerase / enoyl-CoA isomerase: fadB.
(2S,3S)-3-Hydroxy-2-methylbutanoyl-CoA <=> 2-Methylbut-2-enoyl-CoA. (2S,3S)-3-Hydroxy-2-methylbutanoyl-CoA <=> 2-Methylbut-2-enoyl-CoA + H2O (R04204, EC 4.2.1.17). Catalysed by 3-hydroxyacyl-CoA dehydrogenase / enoyl-CoA hydratase / 3-hydroxybutyryl-CoA epimerase: fadJ; 3-hydroxyacyl-CoA dehydrogenase / enoyl-CoA hydratase / 3-hydroxybutyryl-CoA epimerase / enoyl-CoA isomerase: fadB.
2-Octaprenyl-6-methoxy-1,4-benzoquinone <=> 2-Octaprenyl-3-methyl-6-methoxy-1,4-benzoquinone. 2-Octaprenyl-6-methoxy-1,4-benzoquinone + S-Adenosyl-L-methionine <=> 2-Octaprenyl-3-methyl-6-methoxy-1,4-benzoquinone + S-Adenosyl-L-homocysteine (R04990). Catalysed by demethylmenaquinone methyltransferase / 2-methoxy-6-polyprenyl-1,4-benzoquinol methylase: ubiE.
2-Octaprenyl-3-methyl-5-hydroxy-6-methoxy-1,4-benzoquinone <=> Ubiquinone-8. 2-Octaprenyl-3-methyl-5-hydroxy-6-methoxy-1,4-benzoquinone + S-Adenosyl-L-methionine <=> Ubiquinone-8 + S-Adenosyl-L-homocysteine (R05614, EC 2.1.1.64). Catalysed by 2-polyprenyl-6-hydroxyphenyl methylase / 3-demethylubiquinone-9 3-methyltransferase: ubiG.
meso-2,3-Butanediol <=> (R)-Acetoin. meso-2,3-Butanediol + NAD+ <=> (R)-Acetoin + NADH + H+ (R10505, EC 1.1.1.-). Catalysed by meso-butanediol dehydrogenase / (S,S)-butanediol dehydrogenase / diacetyl reductase: PCO85_07745, PCO85_11505, PCO85_17565.
Tabtoxinine-beta-lactam <=> N1-Acetyl-tabtoxinine-beta-lactam. Acetyl-CoA + Tabtoxinine-beta-lactam <=> CoA + N1-Acetyl-tabtoxinine-beta-lactam (R10893, EC 2.3.1.-). Catalysed by acetyltransferase: PCO85_01335.
Links Sinigrin and Sinigrin-6-phosphate. Sinigrin + Protein N(pi)-phospho-L-histidine <=> Sinigrin-6-phosphate + Protein histidine (R13791, EC 2.7.1.-). Catalysed by beta-glucoside PTS system EIICBA component: bglF (PCO85_12335), PCO85_20355.
UDP-glucose <=> D-Glucose 1-phosphate. UTP + D-Glucose 1-phosphate <=> Diphosphate + UDP-glucose (R00289, EC 2.7.7.9). Catalysed by UTP--glucose-1-phosphate uridylyltransferase: PCO85_07575, galU (PCO85_10660).
D-Fructose <=> D-Fructose 6-phosphate. ATP + D-Fructose <=> ADP + D-Fructose 6-phosphate (R00760, EC 2.7.1.4). Catalysed by fructokinase: PCO85_19185, PCO85_20510.
Sucrose <=> D-Fructose. Sucrose + H2O <=> D-Fructose + D-Glucose (R00801, EC 3.2.1.20, 3.2.1.26). Catalysed by alpha-glucosidase: PCO85_12605; beta-fructofuranosidase: PCO85_20525.
UDP-glucose <=> alpha,alpha'-Trehalose 6-phosphate. UDP-glucose + alpha-D-Glucose 6-phosphate <=> UDP + alpha,alpha'-Trehalose 6-phosphate (R02737, EC 2.4.1.15). Catalysed by trehalose 6-phosphate synthase: otsA (PCO85_21530).
alpha,alpha'-Trehalose 6-phosphate <=> alpha,alpha-Trehalose. alpha,alpha'-Trehalose 6-phosphate + H2O <=> alpha,alpha-Trehalose + Orthophosphate (R02778, EC 3.1.3.12). Catalysed by trehalose 6-phosphate phosphatase: otsB (PCO85_21525).
Enzyme N6-(dihydrolipoyl)lysine + NAD+ <=> Enzyme N6-(lipoyl)lysine + NADH + H+ (R07618, EC 1.8.1.4). Catalysed by dihydrolipoyl dehydrogenase: lpdA.
Sinigrin-6-phosphate + H2O <=> Allyl isothiocyanate + Sulfate + D-Glucose 6-phosphate (R13792, EC 3.2.1.86). Catalysed by 6-phospho-beta-glucosidase: ascB (PCO85_12330), PCO85_20350, PCO85_22465.

Other genes on the map
glpE (PCO85_01715): thiosulfate sulfurtransferase GlpE [K02439; EC 2.8.1.1]
plsX (PCO85_12715): phosphate acyltransferase PlsX [K03621; EC 2.3.1.274]
aguB (PCO85_21970): N-carbamoylputrescine amidase [K12251; EC 3.5.1.53]

Modules complete in this genome
Valine/isoleucine biosynthesis, pyruvate => valine / 2-oxobutanoate => isoleucine (M00019)
Cysteine biosynthesis, serine => cysteine (M00021)
Shikimate pathway, phosphoenolpyruvate + erythrose-4P => chorismate (M00022)
Phenylalanine biosynthesis, chorismate => phenylpyruvate => phenylalanine (M00024)
Riboflavin biosynthesis, plants and bacteria, GTP => riboflavin/FMN/FAD (M00125)
C10-C20 isoprenoid biosynthesis, bacteria (M00364)
Histidine biosynthesis, PRPP => histidine (M00026)
Glyoxylate cycle (M00012)
Menaquinone biosynthesis, chorismate (+ polyprenyl-PP) => menaquinol (M00116)
Ubiquinone biosynthesis, prokaryotes, chorismate (+ polyprenyl-PP) => ubiquinol (M00117)
Pantothenate biosynthesis, valine/L-aspartate => pantothenate (M00119)
Threonine biosynthesis, aspartate => homoserine => threonine (M00018)
C5 isoprenoid biosynthesis, non-mevalonate pathway (M00096)
Carbapenem-3-carboxylate biosynthesis, pyrroline-5-carboxylate + malonyl-CoA => carbapenem-3-carboxylate (M00675)
Leucine biosynthesis, 2-oxoisovalerate => 2-oxoisocaproate (M00432)
dTDP-L-Rha biosynthesis, Glc-1P => dTDP-L-Rha (M00793)
